GCA_900637515.1 (dienerlab/2026_strain_course): UMP biosynthesis III
Organism: an organism or community that the file does not name
8 reactions and 7 genes.

- H2O + 2 ATP + L-Glutamine + H2CO3 => Phosphate + 2 H+ + 2 ADP + L-Glutamate + Carbamoylphosphate in the cytosol. hydrogen-carbonate:L-glutamine amido-ligase (ADP-forming, carbamate-phosphorylating) (EC 6.3.5.5), encoded by LR134375_1_1325 and LR134375_1_1326.
- Carbamoylphosphate + L-Aspartate <=> Phosphate + H+ + N-Carbamoyl-L-aspartate in the cytosol. Carbamoyl-phosphate:L-aspartate carbamoyltransferase (EC 2.1.3.2), encoded by LR134375_1_1328.
- H2O + S-Dihydroorotate <=> H+ + N-Carbamoyl-L-aspartate in the cytosol. (S)-Dihydroorotate amidohydrolase (EC 3.5.2.3), encoded by LR134375_1_1327.
- NAD + S-Dihydroorotate => H+ + NADH + Orotate in the cytosol. (S)-dihydroorotate:NAD+ oxidoreductase (EC 1.3.1.14), encoded by LR134375_1_1323.
- PRPP + Orotate => PPi + H+ + Orotidylic acid in the cytosol. Orotidine-5'-phosphate:diphosphate phospho-alpha-D-ribosyl-transferase (EC 2.4.2.10), encoded by LR134375_1_373.
- H+ + Orotidylic acid => CO2 + UMP in the cytosol. orotidine-5'-phosphate carboxy-lyase (UMP-forming) (EC 4.1.1.23), encoded by LR134375_1_374.
- NH3 + 2 ATP + H2CO3 => Phosphate + 2 H+ + 2 ADP + Carbamoylphosphate in the cytosol. rxn07456 (EC 6.3.5.5), encoded by LR134375_1_1325 and LR134375_1_1326.
- PRPP + 5-FU => PPi + 5-Fluorouridine monophosphate in the cytosol. 5-fluorouridine monophosphate:diphosphate phospho-alpha-D-ribosyl-transferase (EC 2.4.2.10), encoded by LR134375_1_373.